One subsystem of E. coli iJR904 (bioasp/meneco-pp), a genome-scale metabolic model of an organism or community that the file does not name: 87 reactions.
The model file names no subsystems; reactions are grouped by the subsystem or pathway that their identifiers have in BiGG, VMH, KEGG or MetaCyc, so a group may be only a fragment of its pathway.

1. Silver transport out via proton antiport
   Silver [cytosol] + H+ [extraorganism] → H+ [cytosol] + Silver [extraorganism]

2. Aerobactin reductase
   2 arbtn-fe3 + FADH2 → 2 H+ + 2 Fe2+ + FAD + 2 Aerobactin minus Fe3  (cytosol)

3. Aerobactin secretion (to periplasm)
   Aerobactin minus Fe3 [cytosol] + H+ [periplasm] → H+ [cytosol] + Aerobactin minus Fe3 [periplasm]

4. Aerobactin reductase
   2 arbtn-fe3 + Reduced FMN → 2 H+ + FMN C17H19N4O9P + 2 Fe2+ + 2 Aerobactin minus Fe3  (cytosol)

5. Aerobactin reductase
   2 arbtn-fe3 + Reduced riboflavin → 2 H+ + Riboflavin C17H20N4O6 + 2 Fe2+ + 2 Aerobactin minus Fe3  (cytosol)

6. Aerobactin Fe-loading reaction (spontaneous)
   Aerobactin minus Fe3 + Iron (Fe3+) → arbtn-fe3  (extraorganism)

7. Calcium / sodium antiporter (1:1)
   Calcium [cytosol] + Sodium [periplasm] ⇌ Calcium [periplasm] + Sodium [cytosol]

8. Cadmium (Cd+2) ABC transporter (periplasm), EC 3.6.3.3, 3.6.3.46
   ATP C10H12N5O13P3 [cytosol] + Cadmium [cytosol] + H2O [cytosol] → ADP C10H12N5O10P2 [cytosol] + Cadmium [periplasm] + H+ [cytosol] + Phosphate [cytosol]

9. Cadmium (Cd+2) transport out via proton antiport (periplasm)
   Cadmium [cytosol] + H+ [periplasm] → Cadmium [periplasm] + H+ [cytosol]

10. Chloride transport out via proton antiport (2:1) (periplasm)
   H+ [cytosol] + 2 Chloride [periplasm] → 2 Chloride [cytosol] + H+ [periplasm]

11. Coprogen(Fe(III)) reductase
   2 Coprogen + FADH2 → 2 H+ + 2 Fe2+ + FAD + 2 cpgn-un  (cytosol)

12. Coprogen unloaded secretion
   cpgn-un [cytosol] + H+ [periplasm] → H+ [cytosol] + cpgn-un [periplasm]

13. Coprogen unloaded secretion (extracellular)
   cpgn-un [periplasm] + H+ [periplasm] → H+ [cytosol] + cpgn-un [extraorganism]

14. Coprogen Fe-loading reaction (spontaneaous)
   cpgn-un + Iron (Fe3+) → Coprogen  (extraorganism)

15. Coprogen(Fe(III)) reductase
   2 Coprogen + Reduced FMN → 2 H+ + FMN C17H19N4O9P + 2 Fe2+ + 2 cpgn-un  (cytosol)

16. Coprogen(Fe(III)) reductase
   2 Coprogen + Reduced riboflavin → 2 H+ + Riboflavin C17H20N4O6 + 2 Fe2+ + 2 cpgn-un  (cytosol)

17. Cuprous Oxidase (Cu+1), EC 1.16.3
   4 Cu+ + 4 H+ + O2 → 2 H2O + 4 Copper  (periplasm)

18. Copper transport in via permease (no H+)
   Copper [periplasm] → Copper [cytosol]

19. Copper (Cu+2) ABC transporter (periplasm), EC 3.6.3, 3.6.3.4
   ATP C10H12N5O13P3 [cytosol] + Copper [cytosol] + H2O [cytosol] → ADP C10H12N5O10P2 [cytosol] + H+ [cytosol] + Phosphate [cytosol] + Copper [periplasm]

20. Cyanide sulfurtransferase (periplasmic), EC 2.8.1.1
   Hydrogen cyanide + Thiosulfate → Thiocyanate + Sulfite + H+  (periplasm)

21. FMNH2-dependent monooxygenase, EC 1.14.14.5
   Reduced FMN + Isethionic acid + O2 → Sulfite + H+ + FMN C17H19N4O9P + Glycolaldehyde + H2O  (cytosol)

22. FMNH2-dependent monooxygenase (methanesulfonate), EC 1.14.14.34, 1.14.14.5, 1.14.14.
   Reduced FMN + Methanesulfonate + O2 → Sulfite + H+ + FMN C17H19N4O9P + Formaldehyde + H2O  (cytosol)

23. FMNH2-dependent monooxygenase (ethanesulfonate)
   Ethanesulfonate + Reduced FMN + O2 → Sulfite + H+ + FMN C17H19N4O9P + H2O + Acetaldehyde  (cytosol)

24. FMNH2-dependent monooxygenase (butanesulfonate), EC 1.14.14.5
   Butanesulfonate + Reduced FMN + O2 → Sulfite + H+ + FMN C17H19N4O9P + H2O + Butanal C4H8O  (cytosol)

25. FMNH2-dependent monooxygenase (sulfoacetate)
   Reduced FMN + O2 + Sulfoacetate → Sulfite + H+ + FMN C17H19N4O9P + H2O + Glyoxylate  (cytosol)

26. Iron (II) transport via ABC system (periplasm)
   ATP C10H12N5O13P3 [cytosol] + H2O [cytosol] + Fe2+ [periplasm] → ADP C10H12N5O10P2 [cytosol] + H+ [cytosol] + Phosphate [cytosol] + Fe2+ [cytosol]

27. Ferric 2,3-dihydroxybenzoylserine transport via ABC system (periplasm)
   ATP C10H12N5O13P3 [cytosol] + H2O [cytosol] + Ferric 2,3-dihydroxybenzoylserine [periplasm] → ADP C10H12N5O10P2 [cytosol] + H+ [cytosol] + Ferric 2,3-dihydroxybenzoylserine [cytosol] + Phosphate [cytosol]

28. Release of Fe(III) from ferric 2,3-dihydroxybenzoylserine
   Ferric 2,3-dihydroxybenzoylserine → Iron (Fe3+) + 2,3-dihydroxybenzoylserine  (cytosol)

29. Ferric-dicitrate transport via ABC system (periplasm)
   ATP C10H12N5O13P3 [cytosol] + H2O [cytosol] + Fe(III)hydroxamate [periplasm] → ADP C10H12N5O10P2 [cytosol] + H+ [cytosol] + Fe(III)hydroxamate [cytosol] + Phosphate [cytosol]

30. Fe(III)hydroxamate reductase
   FADH2 + 2 Fe(III)hydroxamate → 2 H+ + 2 fe3hox-un + 2 Fe2+ + FAD  (cytosol)

31. Fe(III)hydroxamate unloaded secretion
   fe3hox-un [cytosol] + H+ [periplasm] → H+ [cytosol] + fe3hox-un [periplasm]

32. Fe(III)hydroxamate unloaded secretion (extracellular)
   fe3hox-un [periplasm] + H+ [periplasm] → H+ [cytosol] + fe3hox-un [extraorganism]

33. Fe(III)hydroxamate reductase
   2 Fe(III)hydroxamate + Reduced FMN → 2 H+ + FMN C17H19N4O9P + 2 fe3hox-un + 2 Fe2+  (cytosol)

34. Fe(III)hydroxamate reductase
   2 Fe(III)hydroxamate + Reduced riboflavin → 2 H+ + 2 fe3hox-un + Riboflavin C17H20N4O6 + 2 Fe2+  (cytosol)

35. Ferrichrome (minus Fe) secretion (to extracellular)
   fecrm-un [periplasm] + H+ [periplasm] → H+ [cytosol] + fecrm-un [extraorganism]

36. Ferrichrome Fe(III)-loading reaction (spontaneous)
   Iron (Fe3+) + fecrm-un → Ferrichrome  (extraorganism)

37. Ferrichrome transport via ABC system (periplasm), EC 3.6.3.34
   ATP C10H12N5O13P3 [cytosol] + H2O [cytosol] + Ferrichrome [periplasm] → ADP C10H12N5O10P2 [cytosol] + H+ [cytosol] + Phosphate [cytosol] + Ferrichrome [cytosol]

38. Ferrichrome reductase
   FADH2 + 2 Ferrichrome → 2 H+ + 2 fecrm-un + 2 Fe2+ + FAD  (cytosol)

39. Ferrichrome reductase
   2 Ferrichrome + Reduced FMN → 2 H+ + FMN C17H19N4O9P + 2 fecrm-un + 2 Fe2+  (cytosol)

40. Ferrichrome reductase
   2 Ferrichrome + Reduced riboflavin → 2 H+ + 2 fecrm-un + Riboflavin C17H20N4O6 + 2 Fe2+  (cytosol)

41. Fe-enterobactin transport via ABC system (periplasm), EC 3.6.3.34
   ATP C10H12N5O13P3 [cytosol] + H2O [cytosol] + Fe-enterobactin [periplasm] → ADP C10H12N5O10P2 [cytosol] + H+ [cytosol] + Phosphate [cytosol] + Fe-enterobactin [cytosol]

42. Enterochelin Esterase (Fe containing)
   Fe-enterobactin + 3 H2O → 3 H+ + Iron (Fe3+) + 3 2,3-dihydroxybenzoylserine  (cytosol)

43. Fe-enterobactin reduction (Fe(III)-unloading)
   2 Fe-enterobactin + Reduced FMN → 2 H+ + FMN C17H19N4O9P + 2 Enterochelin + 2 Fe2+  (cytosol)

44. Fe-enterobactin reduction (Fe(III)-unloading)
   2 Fe-enterobactin + Reduced riboflavin → 2 H+ + 2 Enterochelin + Riboflavin C17H20N4O6 + 2 Fe2+  (cytosol)

45. Enterochelin transport (secretion periplasm)
   Enterochelin [periplasm] + H+ [periplasm] → H+ [cytosol] + Enterochelin [extraorganism]

46. Enterobactin Fe(III) binding (spontaneous)
   Enterochelin + Iron (Fe3+) → Fe-enterobactin  (extraorganism)

47. Ferroxamine reductase
   FADH2 + 2 Generic ferrioxamine-Fe-III → 2 H+ + 2 feoxam-un + 2 Fe2+ + FAD  (cytosol)

48. Ferroxamine (minus Fe3) secretion (to periplasm)
   feoxam-un [cytosol] + H+ [periplasm] → feoxam-un [periplasm] + H+ [cytosol]

49. Ferroxamine (minus Fe3) secretion (to extracellular)
   feoxam-un [periplasm] + H+ [periplasm] → H+ [cytosol] + feoxam-un [extraorganism]

50. Ferroxamine Fe3-loading reaction (spontaneous)
   Iron (Fe3+) + feoxam-un → Generic ferrioxamine-Fe-III  (extraorganism)

51. Ferroxamine reductase
   2 Generic ferrioxamine-Fe-III + Reduced FMN → 2 H+ + FMN C17H19N4O9P + 2 feoxam-un + 2 Fe2+  (cytosol)

52. Ferroxidase, EC 1.16.3.1
   4 Fe2+ + 4 H+ + O2 → 2 H2O + 4 Iron (Fe3+)  (periplasm)

53. Hydrogen sulfide oxidation
   Hydrogen sulfide + 2 O2 → 2 H+ + Sulfate  (cytosol)

54. Mercury (Hg+2) transport out via proton antiport (periplasm)
   Mercury charged 2 Hg [cytosol] + H+ [periplasm] → H+ [cytosol] + Mercury charged 2 Hg [periplasm]

55. Magnesium (Mg+2) transport in/out via proton antiport (periplasm)
   2 H+ [cytosol] + Magnesium [periplasm] ⇌ 2 H+ [periplasm] + Magnesium [cytosol]

56. Magnesium (+2) transport in via diffusion
   Magnesium [periplasm] → Magnesium [cytosol]

57. Magnesium (Mg+2) ABC transporter (ubtake, periplasm), EC 3.6.3.2
   ATP C10H12N5O13P3 [cytosol] + H2O [cytosol] + Magnesium [periplasm] → ADP C10H12N5O10P2 [cytosol] + H+ [cytosol] + Phosphate [cytosol] + Magnesium [cytosol]

58. Nitrious oxide transport (diffusion)
   Nitrous oxide [periplasm] ⇌ Nitrous oxide [cytosol]

59. Sodium proton antiporter (H:NA is 2) (periplasm)
   Sodium [cytosol] + 2 H+ [periplasm] → 2 H+ [cytosol] + Sodium [periplasm]

60. Sodium transport out via proton antiport (cytoplasm to periplasm)
   Sodium [cytosol] + H+ [periplasm] → H+ [cytosol] + Sodium [periplasm]

61. Ammonia reversible transport (periplasm)
   Ammonium [periplasm] ⇌ Ammonium [cytosol]

62. NO transport (diffusion)
   Nitric oxide [periplasm] ⇌ Nitric oxide [cytosol]

63. O2 transport via diffusion (periplasm)
   O2 [periplasm] ⇌ O2 [cytosol]

64. Phosphate reversible transport via symport (periplasm)
   H+ [periplasm] + Phosphate [periplasm] ⇌ H+ [cytosol] + Phosphate [cytosol]

65. Phosphate transport via ABC system (uptake, periplasm), EC 3.6.3.27
   ATP C10H12N5O13P3 [cytosol] + H2O [cytosol] + Phosphate [periplasm] → ADP C10H12N5O10P2 [cytosol] + H+ [cytosol] + 2 Phosphate [cytosol]

66. Selenate glutathione reductase II
   Selenodiglutathione + H+ + NADPH → Reduced glutathione + NADP+ + Glutathiolselenolate  (cytosol)

67. Selenate glutathione reductase III
   Glutathiolselenolate + NADPH → Reduced glutathione + NADP+ + Selenide  (cytosol)

68. Arsenate reductase, EC 1.20.4.1
   Arsenate + 2 Reduced glutathione → H2O + Oxidized glutathione + Arsenite  (cytosol)

69. Selenate transport via proton symport (periplasm)
   2 H+ [periplasm] + Selenate [periplasm] → 2 H+ [cytosol] + Selenate [cytosol]

70. SO2 transport via diffusion (periplasm)
   Sulfur dioxide [periplasm] ⇌ Sulfur dioxide [cytosol]

71. Sulfate transport in via proton symport (periplasm to cytoplasm)
   H+ [periplasm] + Sulfate [periplasm] → H+ [cytosol] + Sulfate [cytosol]

72. Sulfate transport via ABC system (periplasm), EC 3.6.3.25
   ATP C10H12N5O13P3 [cytosol] + H2O [cytosol] + Sulfate [periplasm] → ADP C10H12N5O10P2 [cytosol] + H+ [cytosol] + Sulfate [cytosol] + Phosphate [cytosol]

73. Thiosulfate transport via ABC system (periplasm), EC 3.6.3.25
   ATP C10H12N5O13P3 [cytosol] + H2O [cytosol] + Thiosulfate [periplasm] → ADP C10H12N5O10P2 [cytosol] + H+ [cytosol] + Phosphate [cytosol] + Thiosulfate [cytosol]

74. Cobalt (Co+2) ABC transporter (periplasm)
   ATP C10H12N5O13P3 [cytosol] + Co2+ [cytosol] + H2O [cytosol] → ADP C10H12N5O10P2 [cytosol] + Co2+ [periplasm] + H+ [cytosol] + Phosphate [cytosol]

75. Cobalt transport in via permease (no H+)
   Co2+ [periplasm] → Co2+ [cytosol]

76. Potassium ABC transporter (periplasm), EC 3.6.3.10, 3.6.3.12
   ATP C10H12N5O13P3 [cytosol] + H2O [cytosol] + Potassium [periplasm] → ADP C10H12N5O10P2 [cytosol] + H+ [cytosol] + Phosphate [cytosol] + Potassium [cytosol]

77. Potassium transport out via proton antiport (periplasm)
   Potassium [cytosol] + H+ [periplasm] → H+ [cytosol] + Potassium [periplasm]

78. Manganese (Mn+2) transport out via proton antiport (periplasm)
   Manganese [cytosol] + H+ [periplasm] → H+ [cytosol] + Manganese [periplasm]

79. Manganese transport in via permease (no H+)
   Manganese [periplasm] → Manganese [cytosol]

80. Nickle (Ni+2) ABC transporter (periplasm), EC 3.6.3.24
   ATP C10H12N5O13P3 [cytosol] + H2O [cytosol] + Nickel [cytosol] → ADP C10H12N5O10P2 [cytosol] + H+ [cytosol] + Phosphate [cytosol] + Nickel [periplasm]

81. Nickel (+2) transport in via permease (no H+)
   Nickel [periplasm] → Nickel [cytosol]

82. Nickle (Ni+2) transport out via proton antiport (periplasm)
   Nickel [cytosol] + H+ [periplasm] → H+ [cytosol] + Nickel [periplasm]

83. Nickel transport via ABC system (uptake, periplasm), EC 3.6.3.24
   ATP C10H12N5O13P3 [cytosol] + H2O [cytosol] + Nickel [periplasm] → ADP C10H12N5O10P2 [cytosol] + H+ [cytosol] + Phosphate [cytosol] + Nickel [cytosol]

84. Nitrite transport in via proton symport, reversible (periplasm)
   H+ [periplasm] + Nitrite [periplasm] ⇌ Nitrite [cytosol] + H+ [cytosol]

85. Nitrate transport in via nitrite antiport (periplasm)
   Nitrite [cytosol] + Nitrate [periplasm] → Nitrate [cytosol] + Nitrite [periplasm]

86. Zinc (Zn+2) transport out via proton antiport (periplasm)
   Zinc [cytosol] + H+ [periplasm] → H+ [cytosol] + Zinc [periplasm]

87. Zinc transport in via permease (no H+)
   Zinc [periplasm] → Zinc [cytosol]

Subsystem: Inorganic Ion Transport and Metabolism